One subsystem of pair7_40-310REF (csiro/PLUM), a genome-scale metabolic model of Pseudomonas aeruginosa PAO1: 6 reactions and 4 genes.
The model file names no subsystems; reactions are grouped by the subsystem or pathway that their identifiers have in BiGG, VMH, KEGG or MetaCyc, so a group may be only a fragment of its pathway.

reaction | equation | compartment | EC | gene rule | PMID
thymidylate synthase | dUMP + 5,10-Methylenetetrahydrofolate => 7,8-Dihydrofolate + dTMP | cytosol | 2.1.1.45 | thyA | -
dTMP kinase | ATP + dTMP <=> ADP + dTDP | cytosol | 2.7.4.12, 2.7.4.13, 2.7.4.9 | tmk | -
nucleoside-diphosphate kinase (ATP:dTDP) | ATP + dTDP <=> ADP + dTTP | cytosol | 2.7.4.6 | ndk | -
UMP kinase | ATP + UMP <=> ADP + UDP | cytosol | 2.7.4.14, 2.7.4.22, 2.7.4.4 | pyrH | -
Nucleoside diphosphatase  GDP | GDP + H2O => GMP C10H12N5O8P + H+ + Phosphate | cytosol | 3.6.1.42, 3.6.1.5, 3.6.1.6 | - | -
Ribonucleoside-diphosphate reductase (UDP) | Reduced thioredoxin + UDP => DUDP C9H11N2O11P2 + H2O + Oxidized thioredoxin | cytosol | 1.17.4.1 | - | -

Subsystem: Nucleotide Salvage Pathway